AGORA 1.03 Prevotella bryantii B14: Heme synthesis
Organism: Prevotella bryantii B14
8 reactions and 7 genes.

reaction | equation | compartment | EC | gene rule | PMID
G1SAT: glutamate-1-semialdehyde aminotransferase | L-Glutamate 1-semialdehyde <-> 5-Amino-4-oxopentanoate | cytosol | 5.4.3.8 | g.3220.peg.2367 | -
PPBNGS: Porphobilinogen Synthase | 2 5-Amino-4-oxopentanoate -> 2 H2O + H+ + Porphobilinogen | cytosol | 4.2.1.24 | g.3220.peg.2556 | -
HMBS: Hydroxymethylbilane Synthase | H2O + 4 Porphobilinogen -> Hydroxymethylbilane + 4 Ammonium | cytosol | 2.5.1.61, 4.3.1.8 | g.3220.peg.2708 | -
UPP3S: Uroporphyrinogen-Iii Synthase | Hydroxymethylbilane -> H2O + Uroporphyrinogen III | cytosol | 4.2.1.75 | g.3220.peg.2675 | -
UPPDC1: Uroporphyrinogen Decarboxylase (Uroporphyrinogen Iii) | 4 H+ + Uroporphyrinogen III -> 4 CO2 + Coproporphyrinogen III | cytosol | 4.1.1.37 | g.3220.peg.2121 | -
CPPPGO: Coproporphyrinogen Oxidase (O2 Required) | Coproporphyrinogen III + 2 H+ + O2 -> 2 CO2 + 2 H2O + Protoporphyrinogen IX | cytosol | 1.3.3.3 | g.3220.peg.1992 | -
PPPH: protoporphyrin hydrolase | 3 O2 + 2 Protoporphyrinogen IX -> 6 H2O + 2 Protoporphyrin | cytosol | - | g.3220.peg.2565 | -
UPPDC2b: uroporphyrinogen decarboxylase (uroporphyrinogen I) | UroporphyrinogenI + 4 H+ -> 4 CO2 + Coproporphyrinogen I | cytosol | - | g.3220.peg.2121 | -

Genes: g.3220.peg.1992, g.3220.peg.2367, g.3220.peg.2708, g.3220.peg.2556, g.3220.peg.2565, g.3220.peg.2675, g.3220.peg.2121